Arginine and proline metabolism in Helicobacter pylori Sat464
Subsystem of 794851.3 (emmamglass/PATHGENN), a genome-scale metabolic model of Helicobacter pylori Sat464. It holds 18 reactions and 15 genes.
The model file names no subsystems; reactions are grouped by the subsystem or pathway that their identifiers have in BiGG, VMH, KEGG or MetaCyc, so a group may be only a fragment of its pathway.
The model names genes by KEGG entries, such as hpt:HPSAT_03430. These are probably homologs, not this organism's own genes.

1. L-erythro-4-Hydroxyglutamate:2-oxoglutarate aminotransferase, EC 2.6.1.1, 2.6.1.23
   (2S,4R)-2-amino-4-hydroxypentanedioate + 2-Oxoglutarate ⇌ (2R)-2-hydroxy-4-oxopentanedioate + L-Glutamate  (cytosol)
   Genes: hpt:HPSAT_03430

2. Amino-Acid N-Acetyltransferase, EC 2.3.1.1
   Acetyl-CoA + L-Glutamate → N-Acetyl-L-glutamate + CoA + H+  (cytosol)
   Genes: hya:HY04AAS1_1095

3. L-Glutamate 5-semialdehyde:NAD+ oxidoreductase, EC 1.2.1.88, 1.5.1.12
   L-Glutamate5-semialdehyde + H2O + NAD ⇌ NADH + L-Glutamate + 2 H+  (cytosol)
   Genes: hpt:HPSAT_00270

4. ARGINASE-RXN, EC 3.5.3.1
   L-Arginine + H2O ⇌ Ornithine + Urea  (cytosol)
   Genes: hpt:HPSAT_07410

5. ARGDC, EC 4.1.1.19
   L-Arginine + H+ ⇌ CO2 + Agmatine  (cytosol)
   Genes: hpt:HPSAT_04920

6. AGMATINE-DEIMINASE-RXN, EC 3.5.3.12
   Agmatine + H2O → N-Carbamoylputrescine + NH3  (cytosol)
   Genes: hpt:HPSAT_00240

7. N-Carbamoylputrescine amidohydrolase, EC 3.5.1.53
   N-Carbamoylputrescine + H2O + 2 H+ → CO2 + NH3 + Putrescine  (cytosol)
   Genes: hps:HPSH_03045

8. carboxyspermidine carboxy-lyase (spermidine-forming), EC 4.1.1.-, 4.1.1.96
   (2S)-2-amino-5-[(3-aminopropyl)amino]pentanoate + H+ → CO2 + Spermidine  (cytosol)
   Genes: hpt:HPSAT_00100

9. carboxynorspermidine carboxy-lyase (norspermidine-forming), EC 4.1.1.-, 4.1.1.96
   (2S)-2-amino-4-[(3-aminopropyl)amino]butanoate + H+ → Bis(3-aminopropyl)amine + CO2  (cytosol)
   Genes: hpt:HPSAT_00100

10. 4-Guanidinobutanamide amidohydrolase, EC 3.5.1.4
   4-Guanidinobutanamide + H2O → 4-Guanidinobutanoate + NH3  (cytosol)
   Genes: vei:Veis_0353 or hpj:jhp_0279

11. 1-pyrroline-5-carboxylate reductase, EC 1.5.1.2
   L-Proline + NADP ⇌ 1-Pyrroline-5-carboxylate + NADPH + 2 H+  (cytosol)
   Genes: hpt:HPSAT_05575

12. 1-pyrroline-5-carboxylate reductase, EC 1.5.1.2
   NAD + L-Proline ⇌ NADH + 2 H+ + 1-Pyrroline-5-carboxylate  (cytosol)
   Genes: hpt:HPSAT_05575

13. HPROa, EC 1.5.1.2
   trans-4-Hydroxy-L-proline + NAD ⇌ 3-Hydroxy-L-1-pyrroline-5-carboxylate + NADH + 2 H+  (cytosol)
   Genes: hpt:HPSAT_05575

14. L-hydroxyproline dehydrogenase (NADP), EC 1.5.1.2
   NADP + trans-4-Hydroxy-L-proline ⇌ NADPH + 2 H+ + 3-Hydroxy-L-1-pyrroline-5-carboxylate  (cytosol)
   Genes: hpt:HPSAT_05575

15. L-erythro-4-Hydroxyglutamate:NAD+ oxidoreductase, EC 1.5.1.12, 1.5.99.8
   4-Hydroxy-L-glutamate + NADH + 2 H+ ⇌ L-4-Hydroxyglutamatesemialdehyde + H2O + NAD  (cytosol)
   Genes: hpt:HPSAT_00270

16. Creatinine iminohydrolase, EC 3.5.4.1, 3.5.4.21
   Creatinine + H2O + H+ ⇌ N-Methylhydantoin + NH3  (cytosol)
   Genes: loki:Lokiarch_40350

17. N-Methylimidazolidine-2,4-dione amidohydrolase (ATP-hydrolysing), EC 3.5.2.14
   N-Methylhydantoin + 2 H2O + ATP → N-Carbamoylsarcosine + ADP + Phosphate + 2 H+  (cytosol)
   Genes: hps:HPSH_03375 or bts:Btus_1120

18. Proline Racemase, EC 5.1.1.4
   L-Proline → D-Proline  (cytosol)
   Genes: hdi:HDIA_0807

Genes: hpt:HPSAT_03430, hpt:HPSAT_00240, hpt:HPSAT_07410, hpt:HPSAT_04920, hpt:HPSAT_00100, vei:Veis_0353, hpj:jhp_0279, hpt:HPSAT_05575, hps:HPSH_03375, bts:Btus_1120, hya:HY04AAS1_1095, hpt:HPSAT_00270, loki:Lokiarch_40350, hdi:HDIA_0807, hps:HPSH_03045